ec042 (PaulineGHG/aucomana): lipid IVA biosynthesis (2,3-diamino-2,3-dideoxy-D-glucopyranose-containing)
Organism: an organism or community that the file does not name
5 reactions and 5 genes.

reaction | equation | compartment | EC | gene rule | PMID
RXN2B4Q-49 | UDP-2-acetamido-2,3-dideoxy-3-{[(3R)-3-hydroxyhexadecanoyl]amino}-α-D-glucopyranose + H2O -> acetate + UDP-3-N-[(3R)-3-hydroxyhexanoyl]-α-3-amino-3-deoxy-D-glucosamine | cytosol | - | EC042_0097 | -
UDP-3-O-[3-hydroxymyristoyl] glucosamine N-acyltransferase | a (3R)-3-hydroxydodecanoyl-[acp] + UDP-3-N-[(3R)-3-hydroxyhexanoyl]-α-3-amino-3-deoxy-D-glucosamine -> UDP-2-N-[(3R)-3-hydroxydodecanoyl]-3-N-[(3R)-3-hydroxyhexanoyl]-α-3-amino-3-deoxy-D-glucosamine + a soluble [acyl-carrier protein] + H+ | cytosol | - | EC042_0177 | -
UDP-2,3-diacylglucosamine hydrolase | UDP-2-N-[(3R)-3-hydroxydodecanoyl]-3-N-[(3R)-3-hydroxyhexanoyl]-α-3-amino-3-deoxy-D-glucosamine + H2O -> lipid X (Brucella) + UMP + 2 H+ | cytosol | - | EC042_0567 | -
lipid-A-disaccharide synthase | lipid X (Brucella) + UDP-2-N-[(3R)-3-hydroxydodecanoyl]-3-N-[(3R)-3-hydroxyhexanoyl]-α-3-amino-3-deoxy-D-glucosamine -> dephospho-lipid IVA (Brucella) + UDP + H+ | cytosol | - | EC042_0180 | -
tetraacyldisaccharide 4'-kinase (lipid A 4'-kinase) | dephospho-lipid IVA (Brucella) + ATP -> H+ + lipid IVA (Brucella) + ADP | cytosol | - | EC042_1005 | -

Genes: EC042_0097, EC042_0177, EC042_0567, EC042_0180, EC042_1005